Transport, periplasmatic in Escherichia coli TW10828 (part 2 of 6)
Subsystem of AGORA2 Escherichia coli TW10828, a genome-scale metabolic model of Escherichia coli TW10828, version 2.01. It holds 1142 reactions.

175. Release of B12 by SIMPle Diffusion, periplasmatic (CBLTDepp)
   Adenosylcobalamin [cytosol] => Adenosylcobalamin [periplasm]

176. 2-Oxoglutarate diffusion extracellular to periplasm (AKGtex)
   2-Oxoglutarate [extracellular space] <=> 2-Oxoglutarate [periplasm]

177. 2-oxoglutarate reversible transport via symport, periplasmatic (AKGt2rpp)
   2-Oxoglutarate [periplasm] + H+ [periplasm] <=> 2-Oxoglutarate [cytosol] + H+ [cytosol]

178. L-alanyl-L-aspartate diffusion extracellular to periplasm (ALAASPtex)
   L-alanyl-L-aspartate [extracellular space] <=> L-alanyl-L-aspartate [periplasm]

179. L-alanyl-L-aspartate transport via ABC system, periplasmatic (ALAASPabcpp)
   L-alanyl-L-aspartate [periplasm] + ATP [cytosol] + H2O [cytosol] => ADP [cytosol] + L-alanyl-L-aspartate [cytosol] + H+ [cytosol] + phosphate [cytosol]

180. L-alanyl-L-glutamine diffusion extracellular to periplasm (ALAGLNtex)
   L-alanyl-L-glutamine [extracellular space] <=> L-alanyl-L-glutamine [periplasm]

181. L-alanyl-L-glutamine transport via ABC system, periplasmatic (ALAGLNabcpp)
   L-alanyl-L-glutamine [periplasm] + ATP [cytosol] + H2O [cytosol] => ADP [cytosol] + L-alanyl-L-glutamine [cytosol] + H+ [cytosol] + phosphate [cytosol]

182. L-alanyl-L-glutamate diffusion extracellular to periplasm (ALAGLUtex)
   L-alanyl-L-glutamate [extracellular space] <=> L-alanyl-L-glutamate [periplasm]

183. L-alanyl-L-glutamate transport via ABC system, periplasmatic (ALAGLUabcpp)
   L-alanyl-L-glutamate [periplasm] + ATP [cytosol] + H2O [cytosol] => ADP [cytosol] + L-alanyl-L-glutamate [cytosol] + H+ [cytosol] + phosphate [cytosol]

184. L-alanylglycine diffusion extracellular to periplasm (ALAGLYtex)
   L-alanylglycine [extracellular space] <=> L-alanylglycine [periplasm]

185. L-alanylglycine transport via ABC system, periplasmatic (ALAGLYabcpp)
   L-alanylglycine [periplasm] + ATP [cytosol] + H2O [cytosol] => ADP [cytosol] + L-alanylglycine [cytosol] + H+ [cytosol] + phosphate [cytosol]

186. L-alanyl-L-histidine diffusion extracellular to periplasm (ALAHIStex)
   L-alanyl-L-histidine [extracellular space] <=> L-alanyl-L-histidine [periplasm]

187. L-alanyl-L-histidine transport via ABC system, periplasmatic (ALAHISabcpp)
   L-alanyl-L-histidine [periplasm] + ATP [cytosol] + H2O [cytosol] => ADP [cytosol] + L-alanyl-L-histidine [cytosol] + H+ [cytosol] + phosphate [cytosol]

188. L-alanyl-L-leucine diffusion extracellular to periplasm (ALALEUtex)
   L-alanyl-L-leucine [extracellular space] <=> L-alanyl-L-leucine [periplasm]

189. L-alanyl-L-leucine transport via ABC system, periplasmatic (ALALEUabcpp)
   L-alanyl-L-leucine [periplasm] + ATP [cytosol] + H2O [cytosol] => ADP [cytosol] + L-alanyl-L-leucine [cytosol] + H+ [cytosol] + phosphate [cytosol]

190. L-alanyl-L-threonine diffusion extracellular to periplasm (ALATHRtex)
   L-alanyl-L-threonine [extracellular space] <=> L-alanyl-L-threonine [periplasm]

191. L-alanyl-L-threonine transport via ABC system, periplasmatic (ALATHRabcpp)
   L-alanyl-L-threonine [periplasm] + ATP [cytosol] + H2O [cytosol] => ADP [cytosol] + L-alanyl-L-threonine [cytosol] + H+ [cytosol] + phosphate [cytosol]

192. D-alanine diffusion extracellular to periplasm (ALA_Dtex)
   D-alanine [extracellular space] <=> D-alanine [periplasm]

193. D-Alanine Transport via Proton Symport, periplasmatic (DALAt2rpp)
   D-alanine [periplasm] + H+ [periplasm] <=> D-alanine [cytosol] + H+ [cytosol]

194. L-alanine diffusion extracellular to periplasm (ALA_Ltex)
   L-alanine [extracellular space] <=> L-alanine [periplasm]

195. Transport of Alanine via Pat4, periplasmatic (ALAPAT4tepp)
   L-alanine [periplasm] <=> L-alanine [cytosol]

196. L-alanine transport in via proton symport, periplasmatic (ALAt2pp)
   L-alanine [periplasm] + H+ [periplasm] => L-alanine [cytosol] + H+ [cytosol]

197. Allantoin diffusion extracellular to periplasm (ALLTNtex)
   Allantoin [extracellular space] <=> Allantoin [periplasm]

198. Allatoin transport in via proton symport, periplasmatic (ALLTNt2rpp)
   Allantoin [periplasm] + H+ [periplasm] <=> Allantoin [cytosol] + H+ [cytosol]

199. 4-Hydroxyalprazolam Glucuronide diffusion extracellular to periplasm (ALPZ_4OH_GLCtex)
   4-Hydroxyalprazolam Glucuronide [extracellular space] <=> 4-Hydroxyalprazolam Glucuronide [periplasm]

200. Glucuronate transport in via proton symport 4-Hydroxyalprazolam Glucuronide, periplasmatic (ALPZ_4OH_GLCt2pp)
   4-Hydroxyalprazolam Glucuronide [periplasm] + H+ [periplasm] => 4-Hydroxyalprazolam Glucuronide [cytosol] + H+ [cytosol]

201. beta-glucuronidase reaction product export 4-Hydroxyalprazolam, periplasmatic (ALPZ_4OHtepp)
   4-Hydroxyalprazolam [cytosol] => 4-Hydroxyalprazolam [periplasm]

202. 4-Hydroxyalprazolam diffusion extracellular to periplasm (ALPZ_4OHtex)
   4-Hydroxyalprazolam [extracellular space] <=> 4-Hydroxyalprazolam [periplasm]

203. Alpha-Hydroxyalprazolam Glucuronide diffusion extracellular to periplasm (ALPZ_AOH_GLCtex)
   Alpha-Hydroxyalprazolam Glucuronide [extracellular space] <=> Alpha-Hydroxyalprazolam Glucuronide [periplasm]

204. Glucuronate transport in via proton symport Alpha-Hydroxyalprazolam Glucuronide, periplasmatic (ALPZ_AOH_GLCt2pp)
   Alpha-Hydroxyalprazolam Glucuronide [periplasm] + H+ [periplasm] => Alpha-Hydroxyalprazolam Glucuronide [cytosol] + H+ [cytosol]

205. beta-glucuronidase reaction product export Alpha-Hydroxyalprazolam, periplasmatic (ALPZ_AOHtepp)
   Alpha-Hydroxyalprazolam [cytosol] => Alpha-Hydroxyalprazolam [periplasm]

206. Alpha-Hydroxyalprazolam diffusion extracellular to periplasm (ALPZ_AOHtex)
   Alpha-Hydroxyalprazolam [extracellular space] <=> Alpha-Hydroxyalprazolam [periplasm]

207. Desmethylalfentanil Glucuronide (AM14 Glucuronide) diffusion extracellular to periplasm (AM14_GLCtex)
   Desmethylalfentanil Glucuronide (AM14 Glucuronide) [extracellular space] <=> Desmethylalfentanil Glucuronide (AM14 Glucuronide) [periplasm]

208. Glucuronate transport in via proton symport Desmethylalfentanil Glucuronide (AM14 Glucuronide), periplasmatic (AM14_GLCt2pp)
   Desmethylalfentanil Glucuronide (AM14 Glucuronide) [periplasm] + H+ [periplasm] => Desmethylalfentanil Glucuronide (AM14 Glucuronide) [cytosol] + H+ [cytosol]

209. beta-glucuronidase reaction product export Desmethylalfentanil (AM14), periplasmatic (AM14tepp)
   Desmethylalfentanil (AM14) [cytosol] => Desmethylalfentanil (AM14) [periplasm]

210. Desmethylalfentanil (AM14) diffusion extracellular to periplasm (AM14tex)
   Desmethylalfentanil (AM14) [extracellular space] <=> Desmethylalfentanil (AM14) [periplasm]

211. beta-glucuronidase reaction product export AM1c (cyclosporine), periplasmatic (AM1CCStepp)
   AM1c (cyclosporine) [cytosol] => AM1c (cyclosporine) [periplasm]

212. AM1c (cyclosporine) diffusion extracellular to periplasm (AM1CCStex)
   AM1c (cyclosporine) [extracellular space] <=> AM1c (cyclosporine) [periplasm]

213. AM1c-glucuronide (cyclosporine) diffusion extracellular to periplasm (AM1CGLCtex)
   AM1c-glucuronide (cyclosporine) [extracellular space] <=> AM1c-glucuronide (cyclosporine) [periplasm]

214. Glucuronate transport in via proton symport AM1c-glucuronide (cyclosporine), periplasmatic (AM1CGLCt2pp)
   AM1c-glucuronide (cyclosporine) [periplasm] + H+ [periplasm] => AM1c-glucuronide (cyclosporine) [cytosol] + H+ [cytosol]

215. N-(4-Hydroxyphenyl)Propanamide Glucuronide (AM5 Glucuronide) diffusion extracellular to periplasm (AM5_GLCtex)
   N-(4-Hydroxyphenyl)Propanamide Glucuronide (AM5 Glucuronide) [extracellular space] <=> N-(4-Hydroxyphenyl)Propanamide Glucuronide (AM5 Glucuronide) [periplasm]

216. Glucuronate transport in via proton symport N-(4-Hydroxyphenyl)Propanamide Glucuronide (AM5 Glucuronide), periplasmatic (AM5_GLCt2pp)
   N-(4-Hydroxyphenyl)Propanamide Glucuronide (AM5 Glucuronide) [periplasm] + H+ [periplasm] => N-(4-Hydroxyphenyl)Propanamide Glucuronide (AM5 Glucuronide) [cytosol] + H+ [cytosol]

217. beta-glucuronidase reaction product export N-(4-Hydroxyphenyl)Propanamide (AM5), periplasmatic (AM5tepp)
   N-(4-Hydroxyphenyl)Propanamide (AM5) [cytosol] => N-(4-Hydroxyphenyl)Propanamide (AM5) [periplasm]

218. N-(4-Hydroxyphenyl)Propanamide (AM5) diffusion extracellular to periplasm (AM5tex)
   N-(4-Hydroxyphenyl)Propanamide (AM5) [extracellular space] <=> N-(4-Hydroxyphenyl)Propanamide (AM5) [periplasm]

219. Desmethylnoralfentanil Glucuronide (AM6 Glucuronide) diffusion extracellular to periplasm (AM6_GLCtex)
   Desmethylnoralfentanil Glucuronide (AM6 Glucuronide) [extracellular space] <=> Desmethylnoralfentanil Glucuronide (AM6 Glucuronide) [periplasm]

220. Glucuronate transport in via proton symport Desmethylnoralfentanil Glucuronide (AM6 Glucuronide), periplasmatic (AM6_GLCt2pp)
   Desmethylnoralfentanil Glucuronide (AM6 Glucuronide) [periplasm] + H+ [periplasm] => Desmethylnoralfentanil Glucuronide (AM6 Glucuronide) [cytosol] + H+ [cytosol]

221. beta-glucuronidase reaction product export Desmethylnoralfentanil (AM6), periplasmatic (AM6tepp)
   Desmethylnoralfentanil (AM6) [cytosol] => Desmethylnoralfentanil (AM6) [periplasm]

222. Desmethylnoralfentanil (AM6) diffusion extracellular to periplasm (AM6tex)
   Desmethylnoralfentanil (AM6) [extracellular space] <=> Desmethylnoralfentanil (AM6) [periplasm]

223. Carboxylamiodarone Glucuronide (M19) diffusion extracellular to periplasm (AMIO_C_GLCtex)
   Carboxylamiodarone Glucuronide (M19) [extracellular space] <=> Carboxylamiodarone Glucuronide (M19) [periplasm]

224. Glucuronate transport in via proton symport Carboxylamiodarone Glucuronide (M19), periplasmatic (AMIO_C_GLCt2pp)
   Carboxylamiodarone Glucuronide (M19) [periplasm] + H+ [periplasm] => Carboxylamiodarone Glucuronide (M19) [cytosol] + H+ [cytosol]

225. beta-glucuronidase reaction product export Carboxylamiodarone (M12), periplasmatic (AMIO_Ctepp)
   Carboxylamiodarone (M12) [cytosol] => Carboxylamiodarone (M12) [periplasm]

226. Carboxylamiodarone (M12) diffusion extracellular to periplasm (AMIO_Ctex)
   Carboxylamiodarone (M12) [extracellular space] <=> Carboxylamiodarone (M12) [periplasm]

227. Amiodarone Glucuronide (M16) diffusion extracellular to periplasm (AMIO_GLCtex)
   Amiodarone Glucuronide (M16) [extracellular space] <=> Amiodarone Glucuronide (M16) [periplasm]

228. Glucuronate transport in via proton symport Amiodarone Glucuronide (M16), periplasmatic (AMIO_GLCt2pp)
   Amiodarone Glucuronide (M16) [periplasm] + H+ [periplasm] => Amiodarone Glucuronide (M16) [cytosol] + H+ [cytosol]

229. beta-glucuronidase reaction product export Amiodarone, periplasmatic (AMIOtepp)
   Amiodarone [cytosol] => Amiodarone [periplasm]

230. Amiodarone diffusion extracellular to periplasm (AMIOtex)
   Amiodarone [extracellular space] <=> Amiodarone [periplasm]

231. Amantadine M6 Glucuronide diffusion extracellular to periplasm (AMNTD_M6_GLCtex)
   Amantadine M6 Glucuronide [extracellular space] <=> Amantadine M6 Glucuronide [periplasm]

232. Glucuronate transport in via proton symport Amantadine M6 Glucuronide, periplasmatic (AMNTD_M6_GLCt2pp)
   Amantadine M6 Glucuronide [periplasm] + H+ [periplasm] => Amantadine M6 Glucuronide [cytosol] + H+ [cytosol]

233. beta-glucuronidase reaction product export Oxidation Product Of M3 M6, periplasmatic (AMNTD_M6tepp)
   Oxidation Product Of M3 M6 [cytosol] => Oxidation Product Of M3 M6 [periplasm]

234. Oxidation Product Of M3 M6 diffusion extracellular to periplasm (AMNTD_M6tex)
   Oxidation Product Of M3 M6 [extracellular space] <=> Oxidation Product Of M3 M6 [periplasm]

235. 4-Aminobenzoylglycine Glucuronide diffusion extracellular to periplasm (AMN_B_GLY_GLCtex)
   4-Aminobenzoylglycine Glucuronide [extracellular space] <=> 4-Aminobenzoylglycine Glucuronide [periplasm]

236. Glucuronate transport in via proton symport 4-Aminobenzoylglycine Glucuronide, periplasmatic (AMN_B_GLY_GLCt2pp)
   4-Aminobenzoylglycine Glucuronide [periplasm] + H+ [periplasm] => 4-Aminobenzoylglycine Glucuronide [cytosol] + H+ [cytosol]

237. beta-glucuronidase reaction product export 4-Aminobenzoylglycine, periplasmatic (AMN_B_GLYtepp)
   4-Aminobenzoylglycine [cytosol] => 4-Aminobenzoylglycine [periplasm]

238. 4-Aminobenzoylglycine diffusion extracellular to periplasm (AMN_B_GLYtex)
   4-Aminobenzoylglycine [extracellular space] <=> 4-Aminobenzoylglycine [periplasm]

239. 7-Amino Nitrozepam diffusion extracellular to periplasm (ANZPtex)
   7-Amino Nitrozepam [extracellular space] <=> 7-Amino Nitrozepam [periplasm]

240. L-arabinose diffusion extracellular to periplasm (ARAB_Ltex)
   L-arabinose [extracellular space] <=> L-arabinose [periplasm]

241. L-arabinose transport via ABC system, periplasmatic (ARBabcpp), EC 3.6.3.17
   L-arabinose [periplasm] + ATP [cytosol] + H2O [cytosol] => ADP [cytosol] + L-arabinose [cytosol] + H+ [cytosol] + phosphate [cytosol]

242. Arbutin diffusion extracellular to periplasm (ARBTtex)
   Arbutin [extracellular space] <=> Arbutin [periplasm]

243. arbutin transport via PEP:Pyr PTS, periplasmatic (ARBTptspp)
   Arbutin [periplasm] + Phosphoenolpyruvate [cytosol] => Arbutin 6-phosphate [cytosol] + Pyruvate [cytosol]

244. L-arginine diffusion extracellular to periplasm (ARG_Ltex)
   L-arginine [extracellular space] <=> L-arginine [periplasm]

245. Y+Lat2 Utilized Transport, periplasmatic (r1667pp)
   L-arginine [periplasm] + Ornithine [cytosol] <=> L-arginine [cytosol] + Ornithine [periplasm]

246. ornithine transport via ABC system, periplasmatic (ORNabcpp), EC 3.6.3.21
   ATP [cytosol] + H2O [cytosol] + Ornithine [periplasm] => ADP [cytosol] + H+ [cytosol] + Ornithine [cytosol] + phosphate [cytosol]

247. putrescine/ornithine antiporter, periplasmatic (PTRCORNt7pp)
   Ornithine [cytosol] + Putrescine [periplasm] <=> Ornithine [periplasm] + Putrescine [cytosol]

248. Ornithine diffusion extracellular to periplasm (ORNtex)
   Ornithine [extracellular space] <=> Ornithine [periplasm]

249. putrescine excretion (cytosol to extracellular), periplasmatic (PTRCtex2pp)
   Putrescine [cytosol] => Putrescine [periplasm]

250. Putrescine-ABC transport, periplasmatic (PTRCabcpp), EC 3.6.3.31
   ATP [cytosol] + H2O [cytosol] + Putrescine [periplasm] => ADP [cytosol] + H+ [cytosol] + phosphate [cytosol] + Putrescine [cytosol]

251. putrescine transport in via proton symport, periplasmatic (PTRCt2pp)
   H+ [periplasm] + Putrescine [periplasm] => H+ [cytosol] + Putrescine [cytosol]

252. Putrescine diffusion extracellular to periplasm (PTRCtex)
   Putrescine [extracellular space] <=> Putrescine [periplasm]

253. L-asparagine diffusion extracellular to periplasm (ASN_Ltex)
   L-asparagine [extracellular space] <=> L-asparagine [periplasm]

254. L-asparagine reversible transport via proton symport, periplasmatic (ASNt2rpp)
   L-asparagine [periplasm] + H+ [periplasm] <=> L-asparagine [cytosol] + H+ [cytosol]

255. arsenite diffusion extracellular to periplasm (ASO3tex)
   arsenite [extracellular space] <=> arsenite [periplasm]

256. arsenite transport via diffusion, periplasmatic (ASO3tpp)
   arsenite [periplasm] <=> arsenite [cytosol]

257. arsenate diffusion extracellular to periplasm (ASO4tex)
   arsenate [extracellular space] <=> arsenate [periplasm]

258. Arsenate transport via permease, periplasmatic (ASO4tpp)
   arsenate [periplasm] <=> arsenate [cytosol]

259. L-aspartate diffusion extracellular to periplasm (ASP_Ltex)
   L-aspartate [extracellular space] <=> L-aspartate [periplasm]

260. L-aspartate transport via ABC system, periplasmatic (ASPabcpp), EC 3.6.3.21
   L-aspartate [periplasm] + ATP [cytosol] + H2O [cytosol] => ADP [cytosol] + L-aspartate [cytosol] + H+ [cytosol] + phosphate [cytosol]

261. Aspartate transport via proton symport (2 H) irreversible, periplasmatic (ASPt2_2ipp)
   L-aspartate [periplasm] + 2 H+ [periplasm] => L-aspartate [cytosol] + 2 H+ [cytosol]

262. L-asparate transport via proton symport (3 H), periplasmatic (ASPt2_3pp)
   L-aspartate [periplasm] + 3 H+ [periplasm] => L-aspartate [cytosol] + 3 H+ [cytosol]

263. beta-glucuronidase reaction product export atorvastatin-acid, periplasmatic (ATVACIDtepp)
   atorvastatin-acid [cytosol] => atorvastatin-acid [periplasm]

264. atorvastatin-acid diffusion extracellular to periplasm (ATVACIDtex)
   atorvastatin-acid [extracellular space] <=> atorvastatin-acid [periplasm]

265. atorvastatin-acyl-glucuronide / G2 diffusion extracellular to periplasm (ATVACYLGLUCtex)
   atorvastatin-acyl-glucuronide / G2 [extracellular space] <=> atorvastatin-acyl-glucuronide / G2 [periplasm]

266. Glucuronate transport in via proton symport atorvastatin-acyl-glucuronide / G2, periplasmatic (ATVACYLGLUCt2pp)
   atorvastatin-acyl-glucuronide / G2 [periplasm] + H+ [periplasm] => atorvastatin-acyl-glucuronide / G2 [cytosol] + H+ [cytosol]

267. atorvastatin-ether-glucuronide -G1 diffusion extracellular to periplasm (ATVETHGLUCtex)
   atorvastatin-ether-glucuronide -G1 [extracellular space] <=> atorvastatin-ether-glucuronide -G1 [periplasm]

268. Glucuronate transport in via proton symport atorvastatin-ether-glucuronide -G1, periplasmatic (ATVETHGLUCt2pp)
   atorvastatin-ether-glucuronide -G1 [periplasm] + H+ [periplasm] => atorvastatin-ether-glucuronide -G1 [cytosol] + H+ [cytosol]

269. atorvastatin-lactone-ether-glucuronide / G3 diffusion extracellular to periplasm (ATVLACGLUCtex)
   atorvastatin-lactone-ether-glucuronide / G3 [extracellular space] <=> atorvastatin-lactone-ether-glucuronide / G3 [periplasm]

270. Glucuronate transport in via proton symport atorvastatin-lactone-ether-glucuronide / G3, periplasmatic (ATVLACGLUCt2pp)
   atorvastatin-lactone-ether-glucuronide / G3 [periplasm] + H+ [periplasm] => atorvastatin-lactone-ether-glucuronide / G3 [cytosol] + H+ [cytosol]

271. beta-glucuronidase reaction product export atorvastatin-lactone, periplasmatic (ATVLACtepp)
   atorvastatin-lactone [cytosol] => atorvastatin-lactone [periplasm]

272. atorvastatin-lactone diffusion extracellular to periplasm (ATVLACtex)
   atorvastatin-lactone [extracellular space] <=> atorvastatin-lactone [periplasm]

273. Bis-(P-Hydroxy-Phenyl)-Pyridyl-2-Methane Glucuronide diffusion extracellular to periplasm (BHPM_GLCtex)
   Bis-(P-Hydroxy-Phenyl)-Pyridyl-2-Methane Glucuronide [extracellular space] <=> Bis-(P-Hydroxy-Phenyl)-Pyridyl-2-Methane Glucuronide [periplasm]

274. Glucuronate transport in via proton symport Bis-(P-Hydroxy-Phenyl)-Pyridyl-2-Methane Glucuronide, periplasmatic (BHPM_GLCt2pp)
   Bis-(P-Hydroxy-Phenyl)-Pyridyl-2-Methane Glucuronide [periplasm] + H+ [periplasm] => Bis-(P-Hydroxy-Phenyl)-Pyridyl-2-Methane Glucuronide [cytosol] + H+ [cytosol]

275. beta-glucuronidase reaction product export (Bis-(P-Hydroxyphenyl)-Pyridyl-2-Methane, periplasmatic (BHPMtepp)
   (Bis-(P-Hydroxyphenyl)-Pyridyl-2-Methane [cytosol] => (Bis-(P-Hydroxyphenyl)-Pyridyl-2-Methane [periplasm]

276. (Bis-(P-Hydroxyphenyl)-Pyridyl-2-Methane diffusion extracellular to periplasm (BHPMtex)
   (Bis-(P-Hydroxyphenyl)-Pyridyl-2-Methane [extracellular space] <=> (Bis-(P-Hydroxyphenyl)-Pyridyl-2-Methane [periplasm]

277. beta-glucuronidase reaction product export BILR 355, periplasmatic (BILR_355tepp)
   BILR 355 [cytosol] => BILR 355 [periplasm]

278. BILR 355 diffusion extracellular to periplasm (BILR_355tex)
   BILR 355 [extracellular space] <=> BILR 355 [periplasm]

279. BILR M10 diffusion extracellular to periplasm (BILR_M10tex)
   BILR M10 [extracellular space] <=> BILR M10 [periplasm]

280. Glucuronate transport in via proton symport BILR M10, periplasmatic (BILR_M10t2pp)
   BILR M10 [periplasm] + H+ [periplasm] => BILR M10 [cytosol] + H+ [cytosol]

281. BILR M12 diffusion extracellular to periplasm (BILR_M12tex)
   BILR M12 [extracellular space] <=> BILR M12 [periplasm]

282. Glucuronate transport in via proton symport BILR M12, periplasmatic (BILR_M12t2pp)
   BILR M12 [periplasm] + H+ [periplasm] => BILR M12 [cytosol] + H+ [cytosol]

283. beta-glucuronidase reaction product export BILR M14, periplasmatic (BILR_M14tepp)
   BILR M14 [cytosol] => BILR M14 [periplasm]

284. BILR M14 diffusion extracellular to periplasm (BILR_M14tex)
   BILR M14 [extracellular space] <=> BILR M14 [periplasm]

285. BILR M15 diffusion extracellular to periplasm (BILR_M15tex)
   BILR M15 [extracellular space] <=> BILR M15 [periplasm]

286. Glucuronate transport in via proton symport BILR M15, periplasmatic (BILR_M15t2pp)
   BILR M15 [periplasm] + H+ [periplasm] => BILR M15 [cytosol] + H+ [cytosol]

287. BILR M16 diffusion extracellular to periplasm (BILR_M16tex)
   BILR M16 [extracellular space] <=> BILR M16 [periplasm]

288. Glucuronate transport in via proton symport BILR M16, periplasmatic (BILR_M16t2pp)
   BILR M16 [periplasm] + H+ [periplasm] => BILR M16 [cytosol] + H+ [cytosol]

289. beta-glucuronidase reaction product export BILR M7, periplasmatic (BILR_M7tepp)
   BILR M7 [cytosol] => BILR M7 [periplasm]

290. BILR M7 diffusion extracellular to periplasm (BILR_M7tex)
   BILR M7 [extracellular space] <=> BILR M7 [periplasm]

291. Bosentan Glucuronide diffusion extracellular to periplasm (BSN_GLCtex)
   Bosentan Glucuronide [extracellular space] <=> Bosentan Glucuronide [periplasm]

292. Glucuronate transport in via proton symport Bosentan Glucuronide, periplasmatic (BSN_GLCt2pp)
   Bosentan Glucuronide [periplasm] + H+ [periplasm] => Bosentan Glucuronide [cytosol] + H+ [cytosol]

293. beta-glucuronidase reaction product export Bosentan, periplasmatic (BSNtepp)
   Bosentan [cytosol] => Bosentan [periplasm]

294. Bosentan diffusion extracellular to periplasm (BSNtex)
   Bosentan [extracellular space] <=> Bosentan [periplasm]

295. Biotin diffusion extracellular to periplasm (BTNtex)
   Biotin [extracellular space] <=> Biotin [periplasm]

296. Biotin uptake via permease (reversible), periplasmatic (BTNT5rpp)
   Biotin [periplasm] <=> Biotin [cytosol]

297. butanesulfonate diffusion extracellular to periplasm (BUTSO3tex)
   butanesulfonate [extracellular space] <=> butanesulfonate [periplasm]

298. butanesulfonate transport via ABC system, periplasmatic (BUTSO3abcpp)
   ATP [cytosol] + butanesulfonate [periplasm] + H2O [cytosol] => ADP [cytosol] + butanesulfonate [cytosol] + H+ [cytosol] + phosphate [cytosol]

299. Benzamide transport via proton symport, periplasm (BZAMt2rpp)
   Benzamide [periplasm] + H+ [periplasm] <=> Benzamide [cytosol] + H+ [cytosol]

300. Benzoic Acid Glucuronide diffusion extracellular to periplasm (BZ_GLCtex)
   Benzoic Acid Glucuronide [extracellular space] <=> Benzoic Acid Glucuronide [periplasm]

301. Glucuronate transport in via proton symport Benzoic Acid Glucuronide, periplasmatic (BZ_GLCt2pp)
   Benzoic Acid Glucuronide [periplasm] + H+ [periplasm] => Benzoic Acid Glucuronide [cytosol] + H+ [cytosol]

302. beta-glucuronidase reaction product export Benzoate, periplasmatic (BZtepp)
   benzoate [cytosol] => benzoate [periplasm]

303. benzoate diffusion extracellular to periplasm (BZtex)
   benzoate [extracellular space] <=> benzoate [periplasm]

304. chenodeoxycholate diffusion extracellular to periplasm (C02528tex)
   chenodeoxycholate [extracellular space] <=> chenodeoxycholate [periplasm]

305. Bile acid transport, chenodeoxycholate, periplasmatic (BIACt2pp)
   chenodeoxycholate [periplasm] + H+ [periplasm] <=> chenodeoxycholate [cytosol] + H+ [cytosol]

306. calcium(2+) diffusion extracellular to periplasm (CA2tex), EC 3.6.3.8
   calcium(2+) [extracellular space] <=> calcium(2+) [periplasm]

307. Calcium transport via proton antiport, irreversible, periplasmatic (CAt4ipp)
   calcium(2+) [periplasm] + H+ [cytosol] => calcium(2+) [cytosol] + H+ [periplasm]

308. S-carboxy ibuprofen glucuronide diffusion extracellular to periplasm (CARIBUPGLU_Stex)
   S-carboxy ibuprofen glucuronide [extracellular space] <=> S-carboxy ibuprofen glucuronide [periplasm]

309. Glucuronate transport in via proton symport (in),S-carboxy ibuprofen glucuronide, periplasmatic (CARIBUPGLU_St2pp)
   S-carboxy ibuprofen glucuronide [periplasm] + H+ [periplasm] => S-carboxy ibuprofen glucuronide [cytosol] + H+ [cytosol]

310. beta-glucuronidase reaction product export,S-carboxy ibuprofen, periplasmatic (CARIBUP_Stepp)
   S-carboxy ibuprofen [cytosol] => S-carboxy ibuprofen [periplasm]

311. S-carboxy ibuprofen diffusion extracellular to periplasm (CARIBUP_Stex)
   S-carboxy ibuprofen [extracellular space] <=> S-carboxy ibuprofen [periplasm]

312. Cob(I)alamin diffusion extracellular to periplasm (CBL1tex)
   Cob(I)alamin [extracellular space] <=> Cob(I)alamin [periplasm]

313. Cob(1)alamin transport via ABC system, periplasmatic (CBL1abcpp), EC 3.6.3.33
   ATP [cytosol] + Cob(I)alamin [periplasm] + H2O [cytosol] => ADP [cytosol] + Cob(I)alamin [cytosol] + H+ [cytosol] + phosphate [cytosol]

314. Cobalamin secretion, periplasmatic (CBl1tepp)
   Cob(I)alamin [cytosol] => Cob(I)alamin [periplasm]

315. Cob(II)alamin diffusion extracellular to periplasm (CBL2tex)
   Cob(II)alamin [extracellular space] <=> Cob(II)alamin [periplasm]

316. Cob(II)alamin transport via ABC system, periplasmatic (CBL2abcpp)
   ATP [cytosol] + Cob(II)alamin [periplasm] + H2O [cytosol] => ADP [cytosol] + Cob(II)alamin [cytosol] + H+ [cytosol] + phosphate [cytosol]

317. Carbamazepine Glucuronide diffusion extracellular to periplasm (CBZ_GLCtex)
   Carbamazepine Glucuronide [extracellular space] <=> Carbamazepine Glucuronide [periplasm]

318. Glucuronate transport in via proton symport Carbamazepine Glucuronide, periplasmatic (CBZ_GLCt2pp)
   Carbamazepine Glucuronide [periplasm] + H+ [periplasm] => Carbamazepine Glucuronide [cytosol] + H+ [cytosol]

319. beta-glucuronidase reaction product export Carbamazepine, periplasmatic (CBZtepp)
   Carbamazepine [cytosol] => Carbamazepine [periplasm]

320. Carbamazepine diffusion extracellular to periplasm (CBZtex)
   Carbamazepine [extracellular space] <=> Carbamazepine [periplasm]

321. cadmium transport out via ABC system, periplasmatic (CD2abc1pp)
   ATP [cytosol] + Cadmium [cytosol] + H2O [cytosol] => ADP [cytosol] + Cadmium [periplasm] + H+ [cytosol] + phosphate [cytosol]

322. Cadmium diffusion extracellular to periplasm (CD2tex)
   Cadmium [extracellular space] <=> Cadmium [periplasm]

323. CD6168 Glucuronide diffusion extracellular to periplasm (CD6168_GLCtex)
   CD6168 Glucuronide [extracellular space] <=> CD6168 Glucuronide [periplasm]

324. Glucuronate transport in via proton symport CD6168 Glucuronide, periplasmatic (CD6168_GLCt2pp)
   CD6168 Glucuronide [periplasm] + H+ [periplasm] => CD6168 Glucuronide [cytosol] + H+ [cytosol]

325. beta-glucuronidase reaction product export CD6168, periplasmatic (CD6168tepp)
   CD6168 [cytosol] => CD6168 [periplasm]

326. CD6168 diffusion extracellular to periplasm (CD6168tex)
   CD6168 [extracellular space] <=> CD6168 [periplasm]

327. cellobiose diffusion extracellular to periplasm (CELLBtex)
   cellobiose [extracellular space] <=> cellobiose [periplasm]

328. cellobiose transport via PEPPyr PTS, periplasmatic (CELBptspp)
   cellobiose [periplasm] + Phosphoenolpyruvate [cytosol] => 6-Phospho-beta-D-glucosyl-(1,4)-D-glucose [cytosol] + Pyruvate [cytosol]

329. L-cysteinylglycine diffusion extracellular to periplasm (CGLYtex)
   L-cysteinylglycine [extracellular space] <=> L-cysteinylglycine [periplasm]

330. L-cysteinylglycine transport via ABC system, periplasmatic (CGLYabcpp)
   ATP [cytosol] + L-cysteinylglycine [periplasm] + H2O [cytosol] => ADP [cytosol] + L-cysteinylglycine [cytosol] + H+ [cytosol] + phosphate [cytosol]

331. Chloramphenicol 3-Glucuronide diffusion extracellular to periplasm (CHLPHNCL_GLCtex)
   Chloramphenicol 3-Glucuronide [extracellular space] <=> Chloramphenicol 3-Glucuronide [periplasm]

332. Glucuronate transport in via proton symport Chloramphenicol 3-Glucuronide, periplasmatic (CHLPHNCL_GLCt2pp)
   Chloramphenicol 3-Glucuronide [periplasm] + H+ [periplasm] => Chloramphenicol 3-Glucuronide [cytosol] + H+ [cytosol]

333. beta-glucuronidase reaction product export Chloramphenicol, periplasmatic (CHLPHNCLtepp)
   Chloramphenicol [cytosol] => Chloramphenicol [periplasm]

334. Chloramphenicol diffusion extracellular to periplasm (CHLPHNCLtex)
   Chloramphenicol [extracellular space] <=> Chloramphenicol [periplasm]

335. Cholate diffusion extracellular to periplasm (CHOLATEtex)
   Cholate [extracellular space] <=> Cholate [periplasm]

336. Bile acid transport, cholate, periplasmatic (BIACt1pp)
   Cholate [periplasm] + H+ [periplasm] <=> Cholate [cytosol] + H+ [cytosol]

337. Choline diffusion extracellular to periplasm (CHOLtex)
   Choline [extracellular space] <=> Choline [periplasm]

338. choline transport via proton symport, reversible, periplasmatic (CHLt2rpp)
   Choline [periplasm] + H+ [periplasm] <=> Choline [cytosol] + H+ [cytosol]

339. Citrate diffusion extracellular to periplasm (CITtex)
   Citrate [extracellular space] <=> Citrate [periplasm]

340. Citrate transport via succinate antiport, periplasmatic (CITt7pp)
   Citrate [periplasm] + Succinate [cytosol] <=> Citrate [cytosol] + Succinate [periplasm]

341. succinate transport via proton symport (2 H), periplasmatic (SUCCt2_2pp)
   2 H+ [periplasm] + Succinate [periplasm] => 2 H+ [cytosol] + Succinate [cytosol]

342. Succinate transport via diffusion, periplasmatic (SUCCtpp)
   Succinate [cytosol] <=> Succinate [periplasm]

343. Succintate transport via proton symport (3 H), periplasmatic (SUCCt2_3pp)
   3 H+ [periplasm] + Succinate [periplasm] => 3 H+ [cytosol] + Succinate [cytosol]

344. Succinate diffusion extracellular to periplasm (SUCCtex)
   Succinate [extracellular space] <=> Succinate [periplasm]

345. iron (III) dicitrate transport via ABC system, periplasmatic (FEDCabcpp)
   ATP [cytosol] + 2 Citrate [periplasm] + Fe3+ [periplasm] + H2O [cytosol] => ADP [cytosol] + 2 Citrate [cytosol] + Fe3+ [cytosol] + H+ [cytosol] + phosphate [cytosol]

346. Carboxycelecoxib Glucuronide diffusion extracellular to periplasm (CLCXB_C_GLCtex)
   Carboxycelecoxib Glucuronide [extracellular space] <=> Carboxycelecoxib Glucuronide [periplasm]

347. Glucuronate transport in via proton symport Carboxycelecoxib Glucuronide, periplasmatic (CLCXB_C_GLCt2pp)
   Carboxycelecoxib Glucuronide [periplasm] + H+ [periplasm] => Carboxycelecoxib Glucuronide [cytosol] + H+ [cytosol]

348. beta-glucuronidase reaction product export Carboxycelecoxib, periplasmatic (CLCXB_Ctepp)
   Carboxycelecoxib [cytosol] => Carboxycelecoxib [periplasm]

349. Carboxycelecoxib diffusion extracellular to periplasm (CLCXB_Ctex)
   Carboxycelecoxib [extracellular space] <=> Carboxycelecoxib [periplasm]

350. Celecoxib Glucuronide diffusion extracellular to periplasm (CLCXB_GLCtex)
   Celecoxib Glucuronide [extracellular space] <=> Celecoxib Glucuronide [periplasm]

351. Glucuronate transport in via proton symport Celecoxib Glucuronide, periplasmatic (CLCXB_GLCt2pp)
   Celecoxib Glucuronide [periplasm] + H+ [periplasm] => Celecoxib Glucuronide [cytosol] + H+ [cytosol]

352. beta-glucuronidase reaction product export Celecoxib, periplasmatic (CLCXBtepp)
   Celecoxib [cytosol] => Celecoxib [periplasm]

353. Celecoxib diffusion extracellular to periplasm (CLCXBtex)
   Celecoxib [extracellular space] <=> Celecoxib [periplasm]

354. beta-glucuronidase reaction product export Clopidogrel Carboxylic Acid, periplasmatic (CLOBI_Ctepp)
   Clopidogrel Carboxylic Acid [cytosol] => Clopidogrel Carboxylic Acid [periplasm]

355. Clopidogrel Carboxylic Acid diffusion extracellular to periplasm (CLOBI_Ctex)
   Clopidogrel Carboxylic Acid [extracellular space] <=> Clopidogrel Carboxylic Acid [periplasm]

356. Clopidogrel Acyl-Beta-D-Glucuronide diffusion extracellular to periplasm (CLOBI_GLCtex)
   Clopidogrel Acyl-Beta-D-Glucuronide [extracellular space] <=> Clopidogrel Acyl-Beta-D-Glucuronide [periplasm]

357. Glucuronate transport in via proton symport Clopidogrel Acyl-Beta-D-Glucuronide, periplasmatic (CLOBI_GLCt2pp)
   Clopidogrel Acyl-Beta-D-Glucuronide [periplasm] + H+ [periplasm] => Clopidogrel Acyl-Beta-D-Glucuronide [cytosol] + H+ [cytosol]

358. Chloride diffusion extracellular to periplasm (CLtex)
   Chloride [extracellular space] <=> Chloride [periplasm]

359. Major Facilitator(MFS) TCDB:2.A.1.14.6, periplasmatic (r2137pp)
   Chloride [periplasm] <=> Chloride [cytosol]

360. carbon dioxide diffusion extracellular to periplasm (CO2tex)
   CO2 [extracellular space] <=> CO2 [periplasm]

361. CO2 Transporter via Diffusion, periplasmatic (CO2tpp)
   CO2 [periplasm] <=> CO2 [cytosol]

362. Co2+ diffusion extracellular to periplasm (COBALT2tex)
   Co2+ [extracellular space] <=> Co2+ [periplasm]

363. cobalt transport in/out via permease (no H+), periplasmatic (COBALTt5pp)
   Co2+ [cytosol] <=> Co2+ [periplasm]

364. L-Carnitine diffusion extracellular to periplasm (CRNtex)
   L-Carnitine [extracellular space] <=> L-Carnitine [periplasm]

365. Carnitine/butyrobetaine antiporter, periplasmatic (CRNt7pp)
   L-Carnitine [periplasm] + gamma-butyrobetaine [cytosol] <=> L-Carnitine [cytosol] + gamma-butyrobetaine [periplasm]

366. gamma-butyrobetaine diffusion extracellular to periplasm (GBBTNtex)
   gamma-butyrobetaine [extracellular space] <=> gamma-butyrobetaine [periplasm]

367. beta-glucuronidase reaction product export cerivastatin-M1, periplasmatic (CRVSM1tepp)
   cerivastatin-M1 [cytosol] => cerivastatin-M1 [periplasm]

368. cerivastatin-M1 diffusion extracellular to periplasm (CRVSM1tex)
   cerivastatin-M1 [extracellular space] <=> cerivastatin-M1 [periplasm]

369. beta-glucuronidase reaction product export cerivastatin-M23, periplasmatic (CRVSM23tepp)
   cerivastatin-M23 [cytosol] => cerivastatin-M23 [periplasm]

370. cerivastatin-M23 diffusion extracellular to periplasm (CRVSM23tex)
   cerivastatin-M23 [extracellular space] <=> cerivastatin-M23 [periplasm]